1196174.3 (emmamglass/PATHGENN): Thiamine metabolism
Organism: Listeria monocytogenes serotype 4b str. 02-6679
10 reactions and 12 genes.
The model file names no subsystems; reactions are grouped by the subsystem or pathway that their identifiers have in BiGG, VMH, KEGG or MetaCyc, so a group may be only a fragment of its pathway.
The model names genes by KEGG entries, such as lmc:Lm4b_00336. These are probably homologs, not this organism's own genes.

1. Hydroxymethylpyrimidine Kinase (Phosphorylating) (rxn28046_c), EC 2.7.1.49
   Toxopyrimidine + ATP <=> ADP + H+ + 4-Amino-5-phosphomethyl-2-methylpyrimidine  (cytosol)
   Genes: lmc:Lm4b_00336

2. Hydroxymethylpyrimidine Phosphokinase (rxn28109_c), EC 2.7.4.7
   4-Amino-5-phosphomethyl-2-methylpyrimidine + ATP <=> ADP + 4-Amino-2-methyl-5-diphosphomethylpyrimidine  (cytosol)
   Genes: lmc:Lm4b_00336

3. Tmp-Ppase (rxn29006_c), EC 2.5.1.3
   4-Methyl-5--2-phosphoethyl-thiazole + 4-Amino-2-methyl-5-diphosphomethylpyrimidine + H+ <=> Thiamine phosphate + PPi  (cytosol)
   Genes: lmf:LMOf2365_0336

4. Rxnqt-4191.D (rxn33098_c), EC 3.1.3.-, 3.1.3.100, 3.1.3.2
   H2O + Thiamine phosphate => Thiamin + Phosphate + H+  (cytosol)
   Genes: ach:Achl_0061 or lmf:LMOf2365_1847 or lmf:LMOf2365_1349 or psuu:Psuf_007680 or llm:llmg_1854

5. Thiamine Pyrophosphokinase (rxn32226_c), EC 2.7.6.2
   ATP + Thiamin <=> AMP + TPP + H+  (cytosol)
   Genes: lmf:LMOf2365_1845

6. Thiamin Diphosphate Phosphohydrolase (rxn31790_c), EC 3.6.1.15
   H2O + TPP <=> Phosphate + H+ + Thiamine phosphate  (cytosol)
   Genes: ach:Achl_0061 or lmf:LMOf2365_1847 or lmf:LMOf2365_1349 or psuu:Psuf_007680

7. ATP:thiamine phosphotransferase (rxn01538_c), EC 2.7.1.89
   ADP + Thiamine phosphate => ATP + Thiamin  (cytosol)
   Genes: psky:A6B44_06485

8. Hydroxyethylthiazole Kinase (rxn31983_c), EC 2.7.1.50
   4-Methyl-5--2-hydroxyethyl-thiazole + ATP <=> ADP + H+ + 4-Methyl-5--2-phosphoethyl-thiazole  (cytosol)
   Genes: lmc:Lm4b_00335

9. 1-Deoxy-D-Xylulose-5-Phosphate Synthase (rxn27845_c), EC 2.2.1.7
   Pyruvate + H+ + Glyceraldehyde3-phosphate => CO2 + 1-deoxy-D-xylulose5-phosphate  (cytosol)
   Genes: lmf:LMOf2365_1382

10. Thiamin Hydrolase (rxn32104_c), EC 3.5.99.2
   Toxopyrimidine + 4-Methyl-5--2-hydroxyethyl-thiazole => H2O + Thiamin  (cytosol)
   Genes: lmf:LMOf2365_0333

Genes: lmf:LMOf2365_0336, lmc:Lm4b_00336, ach:Achl_0061, lmf:LMOf2365_1847, lmf:LMOf2365_1349, psuu:Psuf_007680, llm:llmg_1854, lmc:Lm4b_00335, psky:A6B44_06485, lmf:LMOf2365_1845, lmf:LMOf2365_1382, lmf:LMOf2365_0333